Phenylalanine, tyrosine and tryptophan biosynthesis in Propionibacterium freudenreichii
Subsystem of 1744.0 (lanl/friendlyNets), a genome-scale metabolic model of Propionibacterium freudenreichii. It holds 18 reactions and 15 genes.
The model file names no subsystems; reactions are grouped by the subsystem or pathway that their identifiers have in BiGG, VMH, KEGG or MetaCyc, so a group may be only a fragment of its pathway.

- Pretyrosine + NADP → L-Tyrosine + NADPH + CO2 in the cytosol. L-arogenate:NADP+ oxidoreductase (EC 1.3.1.78, 1.3.1.79), encoded by WP_036941105.1.
- Shikimate + ATP → 3-phosphoshikimate + ADP + H+ in the cytosol. ATP:shikimate 3-phosphotransferase (EC 2.7.1.71), encoded by WP_036941126.1.
- Phosphoenolpyruvate + 3-phosphoshikimate ⇌ Phosphate + 5-O--1-Carboxyvinyl-3-phosphoshikimate in the cytosol. Phosphoenolpyruvate:3-phosphoshikimate 5-O-(1-carboxyvinyl)-transferase (EC 2.5.1.19), encoded by WP_036940671.1.
- 5-O--1-Carboxyvinyl-3-phosphoshikimate → Phosphate + Chorismate in the cytosol. 5-O-(1-Carboxyvinyl)-3-phosphoshikimate phosphate-lyase (chorismate-forming) (EC 4.2.3.5), encoded by WP_036941336.1.
- Chorismate + L-Glutamine → Anthranilate + Pyruvate + L-Glutamate + H+ in the cytosol. Chorismate pyruvate-lyase (amino-accepting) (EC 4.1.3.27), encoded by WP_269889573.1 and WP_060761222.1.
- Anthranilate + PRPP → N-5-phosphoribosyl-anthranilate + PPi + H+ in the cytosol. N-(5-Phospho-D-ribosyl)anthranilate:pyrophosphate phosphoribosyl-transferase (EC 2.4.2.18), encoded by WP_013161448.1.
- Chorismate → Prephenate in the cytosol. Chorismate pyruvatemutase (EC 5.4.99.5), encoded by WP_036942954.1 or WP_036939906.1.
- Prephenate + NAD → p-hydroxyphenylpyruvate + NADH + CO2 in the cytosol. Prephenate:NAD+ oxidoreductase(decarboxylating) (EC 1.3.1.12), encoded by WP_036940671.1.
- H+ + Prephenate → Phenylpyruvate + H2O + CO2 in the cytosol. prephenate hydro-lyase (decarboxylating; phenylpyruvate-forming) (EC 4.2.1.51, 4.2.1.91), encoded by WP_036939906.1 or WP_036942954.1.
- NH3 + Chorismate → H2O + Pyruvate + H+ + Anthranilate in the cytosol. chorismate pyruvate-lyase (amino-accepting; anthranilate-forming) (EC 4.1.3.27), encoded by WP_269889573.1 and WP_060761222.1.
- NADP + Shikimate ⇌ 3-Dehydroshikimate + NADPH + H+ in the cytosol. Shikimate:NADP+ 3-oxidoreductase (EC 1.1.1.25, 1.1.1.282), encoded by WP_013160083.1.
- H2O + Phosphoenolpyruvate + D-Erythrose4-phosphate → Phosphate + DAHP in the cytosol. Phosphoenolpyruvate:D-erythrose-4-phosphate C-(1-carboxyvinyl)transferase (phosphate hydrolysing, 2-carboxy-2-oxoethyl-forming) (EC 2.5.1.54, 4.1.2.15), encoded by WP_080516112.1.
- DAHP → 5-Dehydroquinate + Phosphate in the cytosol. 2-Dehydro-3-deoxy-D-arabino-heptonate 7-phosphate phosphate-lyase (cyclyzing) (EC 4.2.3.4), encoded by WP_036941126.1.
- 5-Dehydroquinate → H2O + 3-Dehydroshikimate in the cytosol. 3-Dehydroquinate hydro-lyase (EC 4.2.1.10), encoded by WP_013161860.1.
- 1-(2-carboxyphenylamino)-1-deoxyribulose 5-phosphate + H+ → H2O + CO2 + Indoleglycerol phosphate in the cytosol. 1-(2-Carboxyphenylamino)-1-deoxy-D-ribulose-5-phosphate carboxy-lyase(cyclizing) (EC 4.1.1.48), encoded by WP_013161086.1.
- Indoleglycerol phosphate ⇌ Glyceraldehyde3-phosphate + indol in the cytosol. (1S,2R)-1-C-(indol-3-yl)glycerol 3-phosphate D-glyceraldehyde-3-phosphate-lyase (EC 4.1.2.8, 4.2.1.20), encoded by WP_013161085.1 and WP_269889616.1.
- L-Serine + indol → L-Tryptophan + H2O in the cytosol. L-serine hydro-lyase (adding indole; L-tryptophan-forming) (EC 4.2.1.122, 4.2.1.20), encoded by WP_013161085.1 and WP_269889616.1.
- NAD + Pretyrosine → NADH + CO2 + L-Tyrosine in the cytosol. L-arogenate:NAD+ oxidoreductase (EC 1.3.1.43, 1.3.1.79), encoded by WP_036941105.1.

Genes: WP_013161085.1, WP_269889616.1, WP_036941105.1, WP_036941126.1, WP_036940671.1, WP_269889573.1, WP_060761222.1, WP_036942954.1, WP_036939906.1, WP_013160083.1, WP_036941336.1, WP_013161448.1, WP_013161860.1, WP_080516112.1, WP_013161086.1